Transport, periplasmatic in Escherichia coli KTE113 (part 3 of 6)
Subsystem of AGORA2 Escherichia coli KTE113, a genome-scale metabolic model of Escherichia coli KTE113, version 2.01. It holds 1141 reactions.

reaction | equation | compartment | EC | gene rule | PMID
Cuabcpp: Copper transport via ABC system, periplasmatic | ATP [cytosol] + Cu2+ [periplasm] + H2O [cytosol] => ADP [cytosol] + Cu2+ [cytosol] + H+ [cytosol] + phosphate [cytosol] | several | - | - | -
Cut1pp: Copper export via ATPase, periplasmatic | ATP [cytosol] + Cu2+ [cytosol] + H2O [cytosol] => ADP [cytosol] + Cu2+ [periplasm] + H+ [cytosol] + phosphate [cytosol] | several | - | - | -
CVM1GLUCtex: cerivastatin-M1-glucuronide diffusion extracellular to periplasm | cerivastatin-M1-glucuronide [extracellular space] <=> cerivastatin-M1-glucuronide [periplasm] | several | - | - | -
CVM1GLUCt2pp: Glucuronate transport in via proton symport cerivastatin-M1-glucuronide, periplasmatic | cerivastatin-M1-glucuronide [periplasm] + H+ [periplasm] => cerivastatin-M1-glucuronide [cytosol] + H+ [cytosol] | several | - | - | -
CVM23GLUCtex: cerivastatin-M23-glucuronide diffusion extracellular to periplasm | cerivastatin-M23-glucuronide [extracellular space] <=> cerivastatin-M23-glucuronide [periplasm] | several | - | - | -
CVM23GLUCt2pp: Glucuronate transport in via proton symport cerivastatin-M23-glucuronide, periplasmatic | cerivastatin-M23-glucuronide [periplasm] + H+ [periplasm] => cerivastatin-M23-glucuronide [cytosol] + H+ [cytosol] | several | - | - | -
CYTDtex: Cytidine diffusion extracellular to periplasm | Cytidine [extracellular space] <=> Cytidine [periplasm] | several | - | - | -
CYTDt2rpp: Cytidine Transport in via Proton Symport, Reversible, periplasmatic | Cytidine [periplasm] + H+ [periplasm] <=> Cytidine [cytosol] + H+ [cytosol] | several | - | - | -
CZPtex: Clonazepam diffusion extracellular to periplasm | Clonazepam [extracellular space] <=> Clonazepam [periplasm] | several | - | - | -
DAA_GLCtex: Deaminated Amiodarone Glucuronide (M14) diffusion extracellular to periplasm | Deaminated Amiodarone Glucuronide (M14) [extracellular space] <=> Deaminated Amiodarone Glucuronide (M14) [periplasm] | several | - | - | -
DAA_GLCt2pp: Glucuronate transport in via proton symport Deaminated Amiodarone Glucuronide (M14), periplasmatic | Deaminated Amiodarone Glucuronide (M14) [periplasm] + H+ [periplasm] => Deaminated Amiodarone Glucuronide (M14) [cytosol] + H+ [cytosol] | several | - | - | -
DAAtepp: beta-glucuronidase reaction product export Deaminated Amiodarone (M5), periplasmatic | Deaminated Amiodarone (M5) [cytosol] => Deaminated Amiodarone (M5) [periplasm] | several | - | - | -
DAAtex: Deaminated Amiodarone (M5) diffusion extracellular to periplasm | Deaminated Amiodarone (M5) [extracellular space] <=> Deaminated Amiodarone (M5) [periplasm] | several | - | - | -
DAD_2tex: 2-deoxyadenosine diffusion extracellular to periplasm | 2-deoxyadenosine [extracellular space] <=> 2-deoxyadenosine [periplasm] | several | - | - | -
DADNt2rpp: deoxyadenosine transport in via proton symport reversible, periplasmatic | 2-deoxyadenosine [periplasm] + H+ [periplasm] <=> 2-deoxyadenosine [cytosol] + H+ [cytosol] | several | - | - | -
DCF_GLCtex: Diclofenac Acyl Glucuronide diffusion extracellular to periplasm | Diclofenac Acyl Glucuronide [extracellular space] <=> Diclofenac Acyl Glucuronide [periplasm] | several | - | - | -
DCF_GLCt2pp: Glucuronate transport in via proton symport Diclofenac Acyl Glucuronide, periplasmatic | Diclofenac Acyl Glucuronide [periplasm] + H+ [periplasm] => Diclofenac Acyl Glucuronide [cytosol] + H+ [cytosol] | several | - | - | -
DCFtepp: beta-glucuronidase reaction product export Diclofenac, periplasmatic | Diclofenac [cytosol] => Diclofenac [periplasm] | several | - | - | -
DCFtex: Diclofenac diffusion extracellular to periplasm | Diclofenac [extracellular space] <=> Diclofenac [periplasm] | several | - | - | -
DCHACtex: deoxycholic acid diffusion extracellular to periplasm | deoxycholic acid [extracellular space] <=> deoxycholic acid [periplasm] | several | - | - | -
DCYTtex: Deoxycytidine diffusion extracellular to periplasm | Deoxycytidine [extracellular space] <=> Deoxycytidine [periplasm] | several | - | - | -
DCYTt2rpp: deoxycytidine transport in via proton symport reversible, periplasmatic | Deoxycytidine [periplasm] + H+ [periplasm] <=> Deoxycytidine [cytosol] + H+ [cytosol] | several | - | - | -
DDEA_GLCtex: Di-N-Desethylamiodarone Glucuronide Conjugate (DDEA_Glc)  diffusion extracellular to periplasm | Di-N-Desethylamiodarone Glucuronide Conjugate (DDEA_Glc) [extracellular space] <=> Di-N-Desethylamiodarone Glucuronide Conjugate (DDEA_Glc) [periplasm] | several | - | - | -
DDEA_GLCt2pp: Glucuronate transport in via proton symport Di-N-Desethylamiodarone Glucuronide Conjugate (DDEA_Glc), periplasmatic | Di-N-Desethylamiodarone Glucuronide Conjugate (DDEA_Glc) [periplasm] + H+ [periplasm] => Di-N-Desethylamiodarone Glucuronide Conjugate (DDEA_Glc) [cytosol] + H+ [cytosol] | several | - | - | -
DDEAtepp: beta-glucuronidase reaction product export Di-N-Desethylamiodarone (DDEA), periplasmatic | Di-N-Desethylamiodarone (DDEA) [cytosol] => Di-N-Desethylamiodarone (DDEA) [periplasm] | several | - | - | -
DDEAtex: Di-N-Desethylamiodarone (DDEA)  diffusion extracellular to periplasm | Di-N-Desethylamiodarone (DDEA) [extracellular space] <=> Di-N-Desethylamiodarone (DDEA) [periplasm] | several | - | - | -
DES_ASTZL_GLCtex: Desmethylastemozole Glucuronide diffusion extracellular to periplasm | Desmethylastemozole Glucuronide [extracellular space] <=> Desmethylastemozole Glucuronide [periplasm] | several | - | - | -
DES_ASTZL_GLCt2pp: Glucuronate transport in via proton symport Desmethylastemozole Glucuronide, periplasmatic | Desmethylastemozole Glucuronide [periplasm] + H+ [periplasm] => Desmethylastemozole Glucuronide [cytosol] + H+ [cytosol] | several | - | - | -
DES_ASTZLtepp: beta-glucuronidase reaction product export Desmethylastemizole, periplasmatic | Desmethylastemizole [cytosol] => Desmethylastemizole [periplasm] | several | - | - | -
DES_ASTZLtex: Desmethylastemizole diffusion extracellular to periplasm | Desmethylastemizole [extracellular space] <=> Desmethylastemizole [periplasm] | several | - | - | -
DFDCYTDtex: Gemcitabine diffusion extracellular to periplasm | Gemcitabine [extracellular space] <=> Gemcitabine [periplasm] | several | - | - | -
DFDCYTDDepp: Cytidine Deaminase (Gemcitabine), periplasmatic | Gemcitabine + H2O + H+ => 2,2-Difluorodeoxyuridine + Ammonium | periplasm | - | - | -
DFDURItex: 2,2-Difluorodeoxyuridine diffusion extracellular to periplasm | 2,2-Difluorodeoxyuridine [extracellular space] <=> 2,2-Difluorodeoxyuridine [periplasm] | several | - | - | -
DGCHOLtex: glycochenodeoxycholate diffusion extracellular to periplasm | glycochenodeoxycholate [extracellular space] <=> glycochenodeoxycholate [periplasm] | several | - | - | -
DGSNtex: Deoxyguanosine diffusion extracellular to periplasm | Deoxyguanosine [extracellular space] <=> Deoxyguanosine [periplasm] | several | - | - | -
DGSNt2pp: deoxyguanosine transport in via proton symport, periplasmatic | Deoxyguanosine [periplasm] + H+ [periplasm] => Deoxyguanosine [cytosol] + H+ [cytosol] | several | - | - | -
DH5FURAtex: 5,6-Dihydro-5-fluorouracil diffusion extracellular to periplasm | 5,6-Dihydro-5-fluorouracil [extracellular space] <=> 5,6-Dihydro-5-fluorouracil [periplasm] | several | - | - | -
DH5FURAtpp: 5,6-Dihydro 5-Fluoro Uracil Transport via Faciliated Diffusion, periplasmatic | 5,6-Dihydro-5-fluorouracil [periplasm] <=> 5,6-Dihydro-5-fluorouracil [cytosol] | several | - | - | -
DIGOXIN_GLCtex: Digoxin 16-Glucuronide diffusion extracellular to periplasm | Digoxin 16-Glucuronide [extracellular space] <=> Digoxin 16-Glucuronide [periplasm] | several | - | - | -
DIGOXIN_GLCt2pp: Glucuronate transport in via proton symport Digoxin 16-Glucuronide, periplasmatic | Digoxin 16-Glucuronide [periplasm] + H+ [periplasm] => Digoxin 16-Glucuronide [cytosol] + H+ [cytosol] | several | - | - | -
DIGOXINtepp: beta-glucuronidase reaction product export Digoxin, periplasmatic | Digoxin [cytosol] => Digoxin [periplasm] | several | - | - | -
DIGOXINtex: Digoxin diffusion extracellular to periplasm | Digoxin [extracellular space] <=> Digoxin [periplasm] | several | - | - | -
DINtex: Deoxyinosine diffusion extracellular to periplasm | Deoxyinosine [extracellular space] <=> Deoxyinosine [periplasm] | several | - | - | -
DINSt2pp: deoxyinosine transport in via proton symport, periplasmatic | Deoxyinosine [periplasm] + H+ [periplasm] => Deoxyinosine [cytosol] + H+ [cytosol] | several | - | - | -
DLB_GLCtex: Deleobuvir Glucuronide diffusion extracellular to periplasm | Deleobuvir Glucuronide [extracellular space] <=> Deleobuvir Glucuronide [periplasm] | several | - | - | -
DLB_GLCt2pp: Glucuronate transport in via proton symport Deleobuvir Glucuronide, periplasmatic | Deleobuvir Glucuronide [periplasm] + H+ [periplasm] => Deleobuvir Glucuronide [cytosol] + H+ [cytosol] | several | - | - | -
DLBtepp: beta-glucuronidase reaction product export Deleobuvir, periplasmatic | Deleobuvir [cytosol] => Deleobuvir [periplasm] | several | - | - | -
DLBtex: Deleobuvir diffusion extracellular to periplasm | Deleobuvir [extracellular space] <=> Deleobuvir [periplasm] | several | - | - | -
DMAtex: Dimethylamine diffusion extracellular to periplasm | Dimethylamine [extracellular space] <=> Dimethylamine [periplasm] | several | - | - | -
DMAt2rpp: Dimethylamine transport via proton symport, reversible, periplasmatic | Dimethylamine [periplasm] + H+ [periplasm] <=> Dimethylamine [cytosol] + H+ [cytosol] | several | - | - | -
DMSOtex: Dimethyl sulfoxide diffusion extracellular to periplasm | Dimethyl sulfoxide [extracellular space] <=> Dimethyl sulfoxide [periplasm] | several | - | - | -
DMStex: Dimethyl sulfide diffusion extracellular to periplasm | Dimethyl sulfide [extracellular space] <=> Dimethyl sulfide [periplasm] | several | - | - | -
DNPZ_5DEStepp: beta-glucuronidase reaction product export 5-O-Desmethyl Donepezil, periplasmatic | 5-O-Desmethyl Donepezil [cytosol] => 5-O-Desmethyl Donepezil [periplasm] | several | - | - | -
DNPZ_5DEStex: 5-O-Desmethyl Donepezil diffusion extracellular to periplasm | 5-O-Desmethyl Donepezil [extracellular space] <=> 5-O-Desmethyl Donepezil [periplasm] | several | - | - | -
DNPZ_6DEStepp: beta-glucuronidase reaction product export 6-O-Desmethyldonepezil, periplasmatic | 6-O-Desmethyldonepezil [cytosol] => 6-O-Desmethyldonepezil [periplasm] | several | - | - | -
DNPZ_6DEStex: 6-O-Desmethyldonepezil diffusion extracellular to periplasm | 6-O-Desmethyldonepezil [extracellular space] <=> 6-O-Desmethyldonepezil [periplasm] | several | - | - | -
DNPZ_M11tex: Donepezil Metabolite M11 diffusion extracellular to periplasm | Donepezil Metabolite M11 [extracellular space] <=> Donepezil Metabolite M11 [periplasm] | several | - | - | -
DNPZ_M11t2pp: Glucuronate transport in via proton symport Donepezil Metabolite M11, periplasmatic | Donepezil Metabolite M11 [periplasm] + H+ [periplasm] => Donepezil Metabolite M11 [cytosol] + H+ [cytosol] | several | - | - | -
DNPZ_M12tex: Donepezil Metabolite M12 diffusion extracellular to periplasm | Donepezil Metabolite M12 [extracellular space] <=> Donepezil Metabolite M12 [periplasm] | several | - | - | -
DNPZ_M12t2pp: Glucuronate transport in via proton symport Donepezil Metabolite M12, periplasmatic | Donepezil Metabolite M12 [periplasm] + H+ [periplasm] => Donepezil Metabolite M12 [cytosol] + H+ [cytosol] | several | - | - | -
DNPZ_M13tex: Donepezil Metabolite M13 diffusion extracellular to periplasm | Donepezil Metabolite M13 [extracellular space] <=> Donepezil Metabolite M13 [periplasm] | several | - | - | -
DNPZ_M13t2pp: Glucuronate transport in via proton symport Donepezil Metabolite M13, periplasmatic | Donepezil Metabolite M13 [periplasm] + H+ [periplasm] => Donepezil Metabolite M13 [cytosol] + H+ [cytosol] | several | - | - | -
DNPZ_M14tex: Donepezil Metabolite M14 diffusion extracellular to periplasm | Donepezil Metabolite M14 [extracellular space] <=> Donepezil Metabolite M14 [periplasm] | several | - | - | -
DNPZ_M14t2pp: Glucuronate transport in via proton symport Donepezil Metabolite M14, periplasmatic | Donepezil Metabolite M14 [periplasm] + H+ [periplasm] => Donepezil Metabolite M14 [cytosol] + H+ [cytosol] | several | - | - | -
DNPZ_M9tepp: beta-glucuronidase reaction product export Donepezil Metabolite M9, periplasmatic | Donepezil Metabolite M9 [cytosol] => Donepezil Metabolite M9 [periplasm] | several | - | - | -
DNPZ_M9tex: Donepezil Metabolite M9 diffusion extracellular to periplasm | Donepezil Metabolite M9 [extracellular space] <=> Donepezil Metabolite M9 [periplasm] | several | - | - | -
DOH_ETR_GLCtex: Etravarine Dihydroxylated Glucuronide diffusion extracellular to periplasm | Etravarine Dihydroxylated Glucuronide [extracellular space] <=> Etravarine Dihydroxylated Glucuronide [periplasm] | several | - | - | -
DOH_ETR_GLCt2pp: Glucuronate transport in via proton symport Etravarine Dihydroxylated Glucuronide, periplasmatic | Etravarine Dihydroxylated Glucuronide [periplasm] + H+ [periplasm] => Etravarine Dihydroxylated Glucuronide [cytosol] + H+ [cytosol] | several | - | - | -
DOH_ETRtepp: beta-glucuronidase reaction product export Etravarine Dihydroxylated (M4  M5  M6), periplasmatic | Etravarine Dihydroxylated (M4, M5, M6) [cytosol] => Etravarine Dihydroxylated (M4, M5, M6) [periplasm] | several | - | - | -
DOH_ETRtex: Etravarine Dihydroxylated (M4, M5, M6) diffusion extracellular to periplasm | Etravarine Dihydroxylated (M4, M5, M6) [extracellular space] <=> Etravarine Dihydroxylated (M4, M5, M6) [periplasm] | several | - | - | -
DOH_VCZ_GLCtex: Dihydroxyvoriconazole Glucuronide diffusion extracellular to periplasm | Dihydroxyvoriconazole Glucuronide [extracellular space] <=> Dihydroxyvoriconazole Glucuronide [periplasm] | several | - | - | -
DOH_VCZ_GLCt2pp: Glucuronate transport in via proton symport Dihydroxyvoriconazole Glucuronide, periplasmatic | Dihydroxyvoriconazole Glucuronide [periplasm] + H+ [periplasm] => Dihydroxyvoriconazole Glucuronide [cytosol] + H+ [cytosol] | several | - | - | -
DOH_VCZtepp: beta-glucuronidase reaction product export Dihydroxyvoriconazole, periplasmatic | Dihydroxyvoriconazole [cytosol] => Dihydroxyvoriconazole [periplasm] | several | - | - | -
DOH_VCZtex: Dihydroxyvoriconazole diffusion extracellular to periplasm | Dihydroxyvoriconazole [extracellular space] <=> Dihydroxyvoriconazole [periplasm] | several | - | - | -
DRIBtex: 2-deoxy-D-ribose diffusion extracellular to periplasm | 2-deoxy-D-ribose [extracellular space] <=> 2-deoxy-D-ribose [periplasm] | several | - | - | -
DRIBabcpp: Deoxyribose transport via ABC system, periplasmatic | ATP [cytosol] + 2-deoxy-D-ribose [periplasm] + H2O [cytosol] => ADP [cytosol] + 2-deoxy-D-ribose [cytosol] + H+ [cytosol] + phosphate [cytosol] | several | - | - | -
DURItex: Deoxyuridine diffusion extracellular to periplasm | Deoxyuridine [extracellular space] <=> Deoxyuridine [periplasm] | several | - | - | -
DURIt2pp: deoxyuridine transport in via proton symport, periplasmatic | Deoxyuridine [periplasm] + H+ [periplasm] => Deoxyuridine [cytosol] + H+ [cytosol] | several | - | - | -
DXO_GLCtex: Dextrorphan O-Glucuronide diffusion extracellular to periplasm | Dextrorphan O-Glucuronide [extracellular space] <=> Dextrorphan O-Glucuronide [periplasm] | several | - | - | -
DXO_GLCt2pp: Glucuronate transport in via proton symport Dextrorphan O-Glucuronide, periplasmatic | Dextrorphan O-Glucuronide [periplasm] + H+ [periplasm] => Dextrorphan O-Glucuronide [cytosol] + H+ [cytosol] | several | - | - | -
DXOtepp: beta-glucuronidase reaction product export Dextrorphan, periplasmatic | Dextrorphan [cytosol] => Dextrorphan [periplasm] | several | - | - | -
DXOtex: Dextrorphan diffusion extracellular to periplasm | Dextrorphan [extracellular space] <=> Dextrorphan [periplasm] | several | - | - | -
EFV_GLCtex: Efavirenz Glucuronide diffusion extracellular to periplasm | Efavirenz Glucuronide [extracellular space] <=> Efavirenz Glucuronide [periplasm] | several | - | - | -
EFV_GLCt2pp: Glucuronate transport in via proton symport Efavirenz Glucuronide, periplasmatic | Efavirenz Glucuronide [periplasm] + H+ [periplasm] => Efavirenz Glucuronide [cytosol] + H+ [cytosol] | several | - | - | -
EFVtepp: beta-glucuronidase reaction product export Efavirenz, periplasmatic | Efavirenz [cytosol] => Efavirenz [periplasm] | several | - | - | -
EFVtex: Efavirenz diffusion extracellular to periplasm | Efavirenz [extracellular space] <=> Efavirenz [periplasm] | several | - | - | -
ELTR_GLCtex: Eltrombopag Glucuronide (M2) diffusion extracellular to periplasm | Eltrombopag Glucuronide (M2) [extracellular space] <=> Eltrombopag Glucuronide (M2) [periplasm] | several | - | - | -
ELTR_GLCt2pp: Glucuronate transport in via proton symport Eltrombopag Glucuronide (M2), periplasmatic | Eltrombopag Glucuronide (M2) [periplasm] + H+ [periplasm] => Eltrombopag Glucuronide (M2) [cytosol] + H+ [cytosol] | several | - | - | -
ELTR_M3tex: Eltrombopag M3 (Glucuronide Conjugate) diffusion extracellular to periplasm | Eltrombopag M3 (Glucuronide Conjugate) [extracellular space] <=> Eltrombopag M3 (Glucuronide Conjugate) [periplasm] | several | - | - | -
ELTR_M3t2pp: Glucuronate transport in via proton symport Eltrombopag M3 (Glucuronide Conjugate), periplasmatic | Eltrombopag M3 (Glucuronide Conjugate) [periplasm] + H+ [periplasm] => Eltrombopag M3 (Glucuronide Conjugate) [cytosol] + H+ [cytosol] | several | - | - | -
ELTR_M4tex: Eltrombopag M4 (Glucuronide Conjugate) diffusion extracellular to periplasm | Eltrombopag M4 (Glucuronide Conjugate) [extracellular space] <=> Eltrombopag M4 (Glucuronide Conjugate) [periplasm] | several | - | - | -
ELTR_M4t2pp: Glucuronate transport in via proton symport Eltrombopag M4 (Glucuronide Conjugate), periplasmatic | Eltrombopag M4 (Glucuronide Conjugate) [periplasm] + H+ [periplasm] => Eltrombopag M4 (Glucuronide Conjugate) [cytosol] + H+ [cytosol] | several | - | - | -
ELTRtepp: beta-glucuronidase reaction product export Eltrombopag, periplasmatic | Eltrombopag [cytosol] => Eltrombopag [periplasm] | several | - | - | -
ELTRtex: Eltrombopag diffusion extracellular to periplasm | Eltrombopag [extracellular space] <=> Eltrombopag [periplasm] | several | - | - | -
ESTRADIOLGLCtex: 17beta-estradiol 3-glucosiduronic acid diffusion extracellular to periplasm | 17beta-estradiol 3-glucosiduronic acid [extracellular space] <=> 17beta-estradiol 3-glucosiduronic acid [periplasm] | several | - | - | -
ESTRADIOLGLCt2ipp: Glucuronate transport in via proton symport estradiol-17-glucuronide, periplasmatic | 17beta-estradiol 3-glucosiduronic acid [periplasm] + H+ [periplasm] => 17beta-estradiol 3-glucosiduronic acid [cytosol] + H+ [cytosol] | several | - | - | -
ESTRADIOLtepp: beta-glucuronidase reaction product export estradiol, periplasmatic | Estradiol c [cytosol] => Estradiol c [periplasm] | several | - | - | -
ESTRADIOLtex: estradiol diffusion extracellular to periplasm | Estradiol c [extracellular space] <=> Estradiol c [periplasm] | several | - | - | -
ESTRIOLGLCtex: 16-Glucuronide-estriol diffusion extracellular to periplasm | 16-Glucuronide-estriol [extracellular space] <=> 16-Glucuronide-estriol [periplasm] | several | - | - | -
ESTRIOLGLCt2pp: Glucuronate transport in via proton symport estriol-16-glucuronide, periplasmatic | 16-Glucuronide-estriol [periplasm] + H+ [periplasm] => 16-Glucuronide-estriol [cytosol] + H+ [cytosol] | several | - | - | -
ESTRIOLtepp: beta-glucuronidase reaction product export estriol, periplasmatic | Estriol c [cytosol] => Estriol c [periplasm] | several | - | - | -
ESTRIOLtex: estriol diffusion extracellular to periplasm | Estriol c [extracellular space] <=> Estriol c [periplasm] | several | - | - | -
ESTRONEGLCtex: estrone 3-glucosiduronic acid diffusion extracellular to periplasm | estrone 3-glucosiduronic acid [extracellular space] <=> estrone 3-glucosiduronic acid [periplasm] | several | - | - | -
ESTRONEGLCt2pp: Glucuronate transport in via proton symport Estrone-3-glucuronide, periplasmatic | estrone 3-glucosiduronic acid [periplasm] + H+ [periplasm] => estrone 3-glucosiduronic acid [cytosol] + H+ [cytosol] | several | - | - | -
ESTRONEtex: estrone diffusion extracellular to periplasm | Estrone cytosol [extracellular space] <=> Estrone cytosol [periplasm] | several | - | - | -
ESTRONEtpp: beta-glucuronidase reaction product export estrone, periplasmatic | Estrone cytosol [cytosol] => Estrone cytosol [periplasm] | several | - | - | -
ETHAtex: etha[c] diffusion extracellular to periplasm | Ethanolamine [extracellular space] <=> Ethanolamine [periplasm] | several | - | - | -
ETHAt2pp: Ethanolamine transport in via proton symport, periplasmatic | Ethanolamine [periplasm] + H+ [periplasm] => Ethanolamine [cytosol] + H+ [cytosol] | several | - | - | -
ETHSO3tex: ethanesulfonate diffusion extracellular to periplasm | ethanesulfonate [extracellular space] <=> ethanesulfonate [periplasm] | several | - | - | -
ETHSO3abcpp: ethanesulfonate transport via ABC system, periplasmatic | ATP [cytosol] + ethanesulfonate [periplasm] + H2O [cytosol] => ADP [cytosol] + ethanesulfonate [cytosol] + H+ [cytosol] + phosphate [cytosol] | several | - | - | -
ETOHtex: ethanol diffusion extracellular to periplasm | Ethanol [extracellular space] <=> Ethanol [periplasm] | several | - | - | -
ETOHt2rpp: ethanol reversible transport via proton symport, periplasmatic | Ethanol [periplasm] + H+ [periplasm] <=> Ethanol [cytosol] + H+ [cytosol] | several | - | - | -
EZTMB_GLCtex: Ezetimibe Glucuronide diffusion extracellular to periplasm | Ezetimibe Glucuronide [extracellular space] <=> Ezetimibe Glucuronide [periplasm] | several | - | - | -
EZTMB_GLCt2pp: Glucuronate transport in via proton symport Ezetimibe Glucuronide, periplasmatic | Ezetimibe Glucuronide [periplasm] + H+ [periplasm] => Ezetimibe Glucuronide [cytosol] + H+ [cytosol] | several | - | - | -
EZTMBtepp: beta-glucuronidase reaction product export Ezetimibe, periplasmatic | Ezetimibe [cytosol] => Ezetimibe [periplasm] | several | - | - | -
EZTMBtex: Ezetimibe diffusion extracellular to periplasm | Ezetimibe [extracellular space] <=> Ezetimibe [periplasm] | several | - | - | -
FALDtex: formaldehyde diffusion extracellular to periplasm | formaldehyde [extracellular space] <=> formaldehyde [periplasm] | several | - | - | -
r1421pp: Free Diffusion, periplasmatic | formaldehyde [periplasm] <=> formaldehyde [cytosol] | several | - | - | -
FCSNtex: 5-Fluorocytosine diffusion extracellular to periplasm | 5-Fluorocytosine [extracellular space] <=> 5-Fluorocytosine [periplasm] | several | - | - | -
FCSNtpp: 5-fluorocytosine transport via Faciliated Diffusion, periplasmatic | 5-Fluorocytosine [periplasm] <=> 5-Fluorocytosine [cytosol] | several | - | - | -
FE2tex: Fe2+ diffusion extracellular to periplasm | Fe2+ [extracellular space] <=> Fe2+ [periplasm] | several | - | - | -
FE2abcpp: iron (II) transport via ABC system, periplasmatic | ATP [cytosol] + Fe2+ [periplasm] + H2O [cytosol] => ADP [cytosol] + Fe2+ [cytosol] + H+ [cytosol] + phosphate [cytosol] | several | - | - | -
FE3tex: Fe3+ diffusion extracellular to periplasm | Fe3+ [extracellular space] <=> Fe3+ [periplasm] | several | - | - | -
FE3abcpp: iron (III) transport via ABC system, periplasmatic | ATP [cytosol] + Fe3+ [periplasm] + H2O [cytosol] => ADP [cytosol] + Fe3+ [cytosol] + H+ [cytosol] + phosphate [cytosol] | several | 3.6.3.30 | - | -
FE3t4pp: iron III transport, periplasmatic | Fe3+ [periplasm] => Fe3+ [cytosol] | several | - | - | -
FECRMtex: Ferrichrome diffusion extracellular to periplasm | Ferrichrome [extracellular space] <=> Ferrichrome [periplasm] | several | - | - | -
FECRMabcpp: Ferrichrome transport via ABC module, periplasmatic | ATP [cytosol] + Ferrichrome [periplasm] + H2O [cytosol] => ADP [cytosol] + Ferrichrome [cytosol] + H+ [cytosol] + phosphate [cytosol] | several | 3.6.3.34 | - | -
FOLtepp: Folate secretion, periplasmatic | Folate [cytosol] => Folate [periplasm] | several | - | - | -
FOLtex: Folate diffusion extracellular to periplasm | Folate [extracellular space] <=> Folate [periplasm] | several | - | - | -
FORtex: Formate diffusion extracellular to periplasm | Formate [extracellular space] <=> Formate [periplasm] | several | - | - | -
FORtpp: formate transport via diffusion, periplasmatic | Formate [periplasm] <=> Formate [cytosol] | several | - | - | -
FRUURtex: D-Fructuronate diffusion extracellular to periplasm | D-Fructuronate [extracellular space] <=> D-Fructuronate [periplasm] | several | - | - | -
FRUURt2rpp: D-fructuronate transport via proton symport, reversible, periplasmatic | D-Fructuronate [periplasm] + H+ [periplasm] <=> D-Fructuronate [cytosol] + H+ [cytosol] | several | - | - | -
FRUtex: D-Fructose diffusion extracellular to periplasm | D-Fructose [extracellular space] <=> D-Fructose [periplasm] | several | - | - | -
FRUptspp: D-fructose transport via PEP:Pyr PTS, periplasmatic | D-Fructose [periplasm] + Phosphoenolpyruvate [cytosol] => D-Fructose 1-phosphate [cytosol] + Pyruvate [cytosol] | several | - | - | -
FUC1P_Ltex: L-Fucose 1-phosphate diffusion extracellular to periplasm | L-Fucose 1-phosphate [extracellular space] <=> L-Fucose 1-phosphate [periplasm] | several | - | - | -
F1PPtpp: Fucose 1-phosphate transport via phosphate antiport, periplasmatic | L-Fucose 1-phosphate [periplasm] + 2 phosphate [cytosol] <=> L-Fucose 1-phosphate [cytosol] + 2 phosphate [periplasm] | several | - | - | -
FUMtex: Fumarate diffusion extracellular to periplasm | Fumarate [extracellular space] <=> Fumarate [periplasm] | several | - | - | -
FUMt2_2pp: Fumarate transport via proton symport (2 H), periplasmatic | Fumarate [periplasm] + 2 H+ [periplasm] => Fumarate [cytosol] + 2 H+ [cytosol] | several | - | - | -
FUMtpp: Fumarate transport via diffusion, periplasmatic | Fumarate [cytosol] <=> Fumarate [periplasm] | several | - | - | -
FUMt2pp: fumarate irreversible transport via symport, periplasmatic | Fumarate [periplasm] + H+ [periplasm] => Fumarate [cytosol] + H+ [cytosol] | several | - | - | -
FVSGLUCtex: fluvstatin-glucuronide diffusion extracellular to periplasm | fluvstatin-glucuronide [extracellular space] <=> fluvstatin-glucuronide [periplasm] | several | - | - | -
FVSGLUCt2pp: Glucuronate transport in via proton symport fluvstatin-glucuronide, periplasmatic | fluvstatin-glucuronide [periplasm] + H+ [periplasm] => fluvstatin-glucuronide [cytosol] + H+ [cytosol] | several | - | - | -
FVSTETGLUtex: des-isopropyl-dihydro-fluvastatin-tetranor-glucuronide diffusion extracellular to periplasm | des-isopropyl-dihydro-fluvastatin-tetranor-glucuronide [extracellular space] <=> des-isopropyl-dihydro-fluvastatin-tetranor-glucuronide [periplasm] | several | - | - | -
FVSTETGLUt2pp: Glucuronate transport in via proton symport des-isopropyl-dihydro-fluvastatin-tetranor-glucuronide, periplasmatic | des-isopropyl-dihydro-fluvastatin-tetranor-glucuronide [periplasm] + H+ [periplasm] => des-isopropyl-dihydro-fluvastatin-tetranor-glucuronide [cytosol] + H+ [cytosol] | several | - | - | -
FVSTETtepp: beta-glucuronidase reaction product export des-isopropyl-dihydro-fluvastatin-tetranor, periplasmatic | des-isopropyl-dihydro-fluvastatin-tetranor [cytosol] => des-isopropyl-dihydro-fluvastatin-tetranor [periplasm] | several | - | - | -
FVSTETtex: des-isopropyl-dihydro-fluvastatin-tetranor diffusion extracellular to periplasm | des-isopropyl-dihydro-fluvastatin-tetranor [extracellular space] <=> des-isopropyl-dihydro-fluvastatin-tetranor [periplasm] | several | - | - | -
FVStepp: beta-glucuronidase reaction product export fluvastatin, periplasmatic | fluvastatin [cytosol] => fluvastatin [periplasm] | several | - | - | -
FVStex: fluvastatin diffusion extracellular to periplasm | fluvastatin [extracellular space] <=> fluvastatin [periplasm] | several | - | - | -
G6Ptex: D-Glucose 6-phosphate diffusion extracellular to periplasm | D-Glucose 6-phosphate [extracellular space] <=> D-Glucose 6-phosphate [periplasm] | several | - | - | -
G6Pt6_2pp: Glucose-6-phosphate transport via phosphate antiport, periplasmatic | D-Glucose 6-phosphate [periplasm] + 2 phosphate [cytosol] => D-Glucose 6-phosphate [cytosol] + 2 phosphate [periplasm] | several | - | - | -
GALCTN_Dtex: D-Galactonate diffusion extracellular to periplasm | D-Galactonate [extracellular space] <=> D-Galactonate [periplasm] | several | - | - | -
GALCTNt2rpp: D-galactonate transport via proton symport, reversible, periplasmatic | D-Galactonate [periplasm] + H+ [periplasm] <=> D-Galactonate [cytosol] + H+ [cytosol] | several | - | - | -
GALCT_Dtex: D-Galactarate diffusion extracellular to periplasm | D-Galactarate [extracellular space] <=> D-Galactarate [periplasm] | several | - | - | -
GALACtpp: galactarate transport in via proton symport, periplasmatic | D-Galactarate [periplasm] + H+ [periplasm] <=> D-Galactarate [cytosol] + H+ [cytosol] | several | - | - | -
GALTtex: galactitol diffusion extracellular to periplasm | galactitol [extracellular space] <=> galactitol [periplasm] | several | - | - | -
GALTptspp: Galactitol transport via PEP:Pyr PTS, periplasmatic | galactitol [periplasm] + Phosphoenolpyruvate [cytosol] => Galactitol 1-phosphate [cytosol] + Pyruvate [cytosol] | several | - | - | -
GALURt2rpp: galacturonate transport in via proton symport, periplasmatic | D-Galacturonate [cytosol] + H+ [cytosol] <=> D-Galacturonate [periplasm] + H+ [periplasm] | several | - | - | -
GALURtex: D-Galacturonate diffusion extracellular to periplasm | D-Galacturonate [extracellular space] <=> D-Galacturonate [periplasm] | several | - | - | -
GALtex: D-Galactose diffusion extracellular to periplasm | D-Galactose [extracellular space] <=> D-Galactose [periplasm] | several | - | - | -
GALabcpp: D-galactose transport via ABC system, periplasmatic | ATP [cytosol] + D-Galactose [periplasm] + H2O [cytosol] => ADP [cytosol] + D-Galactose [cytosol] + H+ [cytosol] + phosphate [cytosol] | several | 3.6.3.17 | - | -
GALt1rpp: Galactose Transport (Uniport), periplasmatic | D-Galactose [periplasm] <=> D-Galactose [cytosol] | several | - | - | -
GALt2_2ipp: D-Galactose Transport via Proton Symport, periplasmatic | D-Galactose [periplasm] + 2 H+ [periplasm] => D-Galactose [cytosol] + 2 H+ [cytosol] | several | - | - | -
GAMtex: D-Glucosamine diffusion extracellular to periplasm | D-Glucosamine [extracellular space] <=> D-Glucosamine [periplasm] | several | - | - | -
GAMptspp: D-glucosamine transport via PEP:Pyr PTS, periplasmatic | D-Glucosamine [periplasm] + Phosphoenolpyruvate [cytosol] => D-Glucosamine 6-phosphate [cytosol] + Pyruvate [cytosol] | several | - | - | -
GBBTNtpp: gamma-butyrobetaine transport, periplasmatic | gamma-butyrobetaine [cytosol] => gamma-butyrobetaine [periplasm] | several | - | - | -
GCHOLAtex: Glycocholate diffusion extracellular to periplasm | glycocholate [extracellular space] <=> glycocholate [periplasm] | several | - | - | -
GLC3MEACPtex: glucuronide-conjugate of 3-methoxy-acetaminophen diffusion extracellular to periplasm | glucuronide-conjugate of 3-methoxy-acetaminophen [extracellular space] <=> glucuronide-conjugate of 3-methoxy-acetaminophen [periplasm] | several | - | - | -
GLC3MEACPt2pp: Glucuronate transport in via proton symport glucuronide-conjugate of 3-methoxy-acetaminophen, periplasmatic | glucuronide-conjugate of 3-methoxy-acetaminophen [periplasm] + H+ [periplasm] => glucuronide-conjugate of 3-methoxy-acetaminophen [cytosol] + H+ [cytosol] | several | - | - | -
GLCNtex: D-gluconate diffusion extracellular to periplasm | D-gluconate [extracellular space] <=> D-gluconate [periplasm] | several | - | - | -
GLCNt2rpp: D-gluconate transport via proton symport, reversible, periplasmatic | D-gluconate [periplasm] + H+ [periplasm] <=> D-gluconate [cytosol] + H+ [cytosol] | several | - | - | -
GLCRtex: D-glucarate(2-) diffusion extracellular to periplasm | D-glucarate(2-) [extracellular space] <=> D-glucarate(2-) [periplasm] | several | - | - | -
GLCRt2pp: glucarate transport in via proton symport, periplasmatic | D-glucarate(2-) [periplasm] + H+ [periplasm] <=> D-glucarate(2-) [cytosol] + H+ [cytosol] | several | - | - | -
GLCURtex: D-glucuronate diffusion extracellular to periplasm | D-glucuronate [extracellular space] <=> D-glucuronate [periplasm] | several | - | - | -
GLCURt2rpp: glucuronate transport in via proton symport, periplasmatic | D-glucuronate [periplasm] + H+ [periplasm] <=> D-glucuronate [cytosol] + H+ [cytosol] | several | - | - | -
GLC_Dtex: D-glucose diffusion extracellular to periplasm | D-glucose [extracellular space] <=> D-glucose [periplasm] | several | - | - | -
GLCabcpp: D-glucose transport via ABC system, periplasmatic | ATP [cytosol] + D-glucose [periplasm] + H2O [cytosol] => ADP [cytosol] + D-glucose [cytosol] + H+ [cytosol] + phosphate [cytosol] | several | 3.6.3.17 | - | -
GLCptspp: D-glucose transport via PEP:Pyr PTS, periplasmatic | D-glucose [periplasm] + Phosphoenolpyruvate [cytosol] => D-Glucose 6-phosphate [cytosol] + Pyruvate [cytosol] | several | - | - | -
GLN_Ltex: L-glutamine diffusion extracellular to periplasm | L-glutamine [extracellular space] <=> L-glutamine [periplasm] | several | - | - | -
GLNabcpp: L-glutamine transport via ABC system, periplasmatic | ATP [cytosol] + L-glutamine [periplasm] + H2O [cytosol] => ADP [cytosol] + L-glutamine [cytosol] + H+ [cytosol] + phosphate [cytosol] | several | 3.6.3.21 | - | -
GLNt2rpp: L-glutamine reversible transport via proton symport, periplasmatic | L-glutamine [periplasm] + H+ [periplasm] <=> L-glutamine [cytosol] + H+ [cytosol] | several | - | - | -
GLTMN_GLCtex: Galantamine Glucuronide diffusion extracellular to periplasm | Galantamine Glucuronide [extracellular space] <=> Galantamine Glucuronide [periplasm] | several | - | - | -
GLTMN_GLCt2pp: Glucuronate transport in via proton symport Galantamine Glucuronide, periplasmatic | Galantamine Glucuronide [periplasm] + H+ [periplasm] => Galantamine Glucuronide [cytosol] + H+ [cytosol] | several | - | - | -
GLTMNtepp: beta-glucuronidase reaction product export Galantamine, periplasmatic | Galantamine [cytosol] => Galantamine [periplasm] | several | - | - | -
GLTMNtex: Galantamine diffusion extracellular to periplasm | Galantamine [extracellular space] <=> Galantamine [periplasm] | several | - | - | -
GLU_Ltex: L-glutamate diffusion extracellular to periplasm | L-glutamate [extracellular space] <=> L-glutamate [periplasm] | several | - | - | -
GLUabcpp: L-glutamate transport via ABC system, periplasmatic | ATP [cytosol] + L-glutamate [periplasm] + H2O [cytosol] => ADP [cytosol] + L-glutamate [cytosol] + H+ [cytosol] + phosphate [cytosol] | several | 3.6.3.21 | - | -
GLUt2pp: L-glutamate transport in via proton symport, periplasmatic | L-glutamate [periplasm] + H+ [periplasm] => L-glutamate [cytosol] + H+ [cytosol] | several | - | - | -
r1144pp: Major Facilitator (Mfs) Tcdb:2.A.18.6.3, periplasmatic | L-glutamate [periplasm] + Sodium [periplasm] => L-glutamate [cytosol] + Sodium [cytosol] | several | - | - | -
GLYASNtex: Glycyl-L-asparagine diffusion extracellular to periplasm | Glycyl-L-asparagine [extracellular space] <=> Glycyl-L-asparagine [periplasm] | several | - | - | -
GLYASNabcpp: Glycyl-L-asparagine transport via ABC system, periplasmatic | ATP [cytosol] + Glycyl-L-asparagine [periplasm] + H2O [cytosol] => ADP [cytosol] + Glycyl-L-asparagine [cytosol] + H+ [cytosol] + phosphate [cytosol] | several | - | - | -
GLYASPtex: Glycyl-L-aspartate diffusion extracellular to periplasm | Glycyl-L-aspartate [extracellular space] <=> Glycyl-L-aspartate [periplasm] | several | - | - | -
GLYASPabcpp: Glycyl-L-aspartate transport via ABC system, periplasmatic | ATP [cytosol] + Glycyl-L-aspartate [periplasm] + H2O [cytosol] => ADP [cytosol] + Glycyl-L-aspartate [cytosol] + H+ [cytosol] + phosphate [cytosol] | several | - | - | -
GLYBtex: glycine betaine diffusion extracellular to periplasm | glycine betaine [extracellular space] <=> glycine betaine [periplasm] | several | - | - | -
GLYBabcpp: Glycine betaine transport via ABC system, periplasmatic | ATP [cytosol] + glycine betaine [periplasm] + H2O [cytosol] => ADP [cytosol] + glycine betaine [cytosol] + H+ [cytosol] + phosphate [cytosol] | several | - | - | -
GLYBt2rpp: Glycine betaine transport via proton symport, reversible, periplasmatic | glycine betaine [periplasm] + H+ [periplasm] <=> glycine betaine [cytosol] + H+ [cytosol] | several | - | - | -